Transport, extracellular in Mus musculus (part 32 of 39)
Subsystem of Mus musculus (SchroederLabWSU/ecMMU1868-TPS), a genome-scale metabolic model of Mus musculus. It holds 6163 reactions and 291 genes.

reaction | equation | compartment | EC | gene rule | PMID
INSt4_EXP_2: Inosine transport in via sodium symport | Inosine [extracellular] + Sodium [extracellular] + 0.113879 prot_D6RFS6 [cytoplasm] -> Inosine [cytoplasm] + Sodium [cytoplasm] | several | - | Slc28a3 | -
INSt_REV_EXP_2: Inosine transport (diffusion) (reversible) | Inosine [cytoplasm] + 3.92395 prot_A8VP81 [cytoplasm] -> Inosine [extracellular] | several | - | Slc29a1 | -
INSt5: Inosine transport in via sodium (1:2) symport | Inosine [extracellular] + 2 Sodium [extracellular] + 0.113879 prot_D6RFS6 [cytoplasm] -> Inosine [cytoplasm] + 2 Sodium [cytoplasm] | several | - | Slc28a3 | -
INSt_EXP_1: Inosine transport (diffusion) | Inosine [extracellular] + 1.42724 prot_A0A494BAC3 [cytoplasm] -> Inosine [cytoplasm] | several | - | Slc29a2 | -
INSt_EXP_2: Inosine transport (diffusion) | Inosine [extracellular] + 3.92395 prot_A8VP81 [cytoplasm] -> Inosine [cytoplasm] | several | - | Slc29a1 | -
ISOCHOLabc_EXP_1: Isocholic acid ABC bile acid transporter | ATP [cytoplasm] + H2O [cytoplasm] + Isochenodeoxycholic acid; 3beta,7alpha,12alpha-Trihydroxy-5beta-cholanic acid [cytoplasm] + 86.4976 prot_Q9CVX4 [cytoplasm] -> ADP [cytoplasm] + H+ [cytoplasm] + Isochenodeoxycholic acid; 3beta,7alpha,12alpha-Trihydroxy-5beta-cholanic acid [extracellular] + Orthophosphate [cytoplasm] | several | - | Abcc3 | -
ISOCHOLt2_EXP_1: Isocholic acid transport via sodium cotransport | Isochenodeoxycholic acid; 3beta,7alpha,12alpha-Trihydroxy-5beta-cholanic acid [extracellular] + 2 Sodium [extracellular] + 1.0421 prot_A0A8V5KH54 [cytoplasm] -> Isochenodeoxycholic acid; 3beta,7alpha,12alpha-Trihydroxy-5beta-cholanic acid [cytoplasm] + 2 Sodium [cytoplasm] | several | - | Slc10a1 | -
ISOCHOLabc_EXP_2: Isocholic acid ABC bile acid transporter | ATP [cytoplasm] + H2O [cytoplasm] + Isochenodeoxycholic acid; 3beta,7alpha,12alpha-Trihydroxy-5beta-cholanic acid [cytoplasm] + 33.9895 prot_Q9JL39 [cytoplasm] -> ADP [cytoplasm] + H+ [cytoplasm] + Isochenodeoxycholic acid; 3beta,7alpha,12alpha-Trihydroxy-5beta-cholanic acid [extracellular] + Orthophosphate [cytoplasm] | several | - | Abcb11 | -
ISOCHOLt2_EXP_2: Isocholic acid transport via sodium cotransport | Isochenodeoxycholic acid; 3beta,7alpha,12alpha-Trihydroxy-5beta-cholanic acid [extracellular] + 2 Sodium [extracellular] + 1.13912 prot_P70172 [cytoplasm] -> Isochenodeoxycholic acid; 3beta,7alpha,12alpha-Trihydroxy-5beta-cholanic acid [cytoplasm] + 2 Sodium [cytoplasm] | several | - | Slc10a2 | -
ISOCHOLabc_EXP_3: Isocholic acid ABC bile acid transporter | ATP [cytoplasm] + H2O [cytoplasm] + Isochenodeoxycholic acid; 3beta,7alpha,12alpha-Trihydroxy-5beta-cholanic acid [cytoplasm] + 42.182 prot_Q9JL42 [cytoplasm] -> ADP [cytoplasm] + H+ [cytoplasm] + Isochenodeoxycholic acid; 3beta,7alpha,12alpha-Trihydroxy-5beta-cholanic acid [extracellular] + Orthophosphate [cytoplasm] | several | - | Abcc2 | -
ISOCHOLabc_EXP_4: Isocholic acid ABC bile acid transporter | ATP [cytoplasm] + H2O [cytoplasm] + Isochenodeoxycholic acid; 3beta,7alpha,12alpha-Trihydroxy-5beta-cholanic acid [cytoplasm] + 599.388 prot_E9Q236 [cytoplasm] -> ADP [cytoplasm] + H+ [cytoplasm] + Isochenodeoxycholic acid; 3beta,7alpha,12alpha-Trihydroxy-5beta-cholanic acid [extracellular] + Orthophosphate [cytoplasm] | several | - | Abcc4 | -
L2AADPtr: Transport of L-2-Aminoadipate | L-2-Aminoadipate [extracellular] -> L-2-Aminoadipate [cytoplasm] | several | - | - | -
L2AADPtr_REV: Transport of L-2-Aminoadipate (reversible) | L-2-Aminoadipate [cytoplasm] -> L-2-Aminoadipate [extracellular] | several | - | - | -
LCA24Gte_EXP_1: Glucuronidated bile acid excretion (LCA-24G) | ATP [cytoplasm] + H2O [cytoplasm] + Lithocholic acid-24glucuronide, CDCA-24G [cytoplasm] + 0.641818 prot_Q9CVX4 [cytoplasm] -> ADP [cytoplasm] + H+ [cytoplasm] + Lithocholic acid-24glucuronide, CDCA-24G [extracellular] + Orthophosphate [cytoplasm] | several | - | Abcc3 | -
LCA24Gte_EXP_2: Glucuronidated bile acid excretion (LCA-24G) | ATP [cytoplasm] + H2O [cytoplasm] + Lithocholic acid-24glucuronide, CDCA-24G [cytoplasm] + 0.252205 prot_Q9JL39 [cytoplasm] -> ADP [cytoplasm] + H+ [cytoplasm] + Lithocholic acid-24glucuronide, CDCA-24G [extracellular] + Orthophosphate [cytoplasm] | several | - | Abcb11 | -
LCA24Gte_EXP_3: Glucuronidated bile acid excretion (LCA-24G) | ATP [cytoplasm] + H2O [cytoplasm] + Lithocholic acid-24glucuronide, CDCA-24G [cytoplasm] + 0.312993 prot_Q9JL42 [cytoplasm] -> ADP [cytoplasm] + H+ [cytoplasm] + Lithocholic acid-24glucuronide, CDCA-24G [extracellular] + Orthophosphate [cytoplasm] | several | - | Abcc2 | -
LCA24Gte_EXP_4: Glucuronidated bile acid excretion (LCA-24G) | ATP [cytoplasm] + H2O [cytoplasm] + Lithocholic acid-24glucuronide, CDCA-24G [cytoplasm] + 0.519734 prot_A0A0N4SWA2 [cytoplasm] -> ADP [cytoplasm] + H+ [cytoplasm] + Lithocholic acid-24glucuronide, CDCA-24G [extracellular] + Orthophosphate [cytoplasm] | several | - | Abcg2 | -
LCA24Gtr: Glucuronidated Compound Transport (LCA-24G) | Lithocholic acid-24glucuronide, CDCA-24G [cytoplasm] -> Lithocholic acid-24glucuronide, CDCA-24G [endoplasmic_reticulum] | several | - | - | -
LCA24Gtr_REV: Glucuronidated Compound Transport (LCA-24G) (reversible) | Lithocholic acid-24glucuronide, CDCA-24G [endoplasmic_reticulum] -> Lithocholic acid-24glucuronide, CDCA-24G [cytoplasm] | several | - | - | -
LCA3Gte_EXP_1: Glucuronidated bile acid excretion (LCA-3G) | ATP [cytoplasm] + H2O [cytoplasm] + Lithocholic acid-3glucuronide, CDCA-3G [cytoplasm] + 0.641818 prot_Q9CVX4 [cytoplasm] -> ADP [cytoplasm] + H+ [cytoplasm] + Lithocholic acid-3glucuronide, CDCA-3G [extracellular] + Orthophosphate [cytoplasm] | several | - | Abcc3 | -
LCA3Gte_EXP_2: Glucuronidated bile acid excretion (LCA-3G) | ATP [cytoplasm] + H2O [cytoplasm] + Lithocholic acid-3glucuronide, CDCA-3G [cytoplasm] + 0.252205 prot_Q9JL39 [cytoplasm] -> ADP [cytoplasm] + H+ [cytoplasm] + Lithocholic acid-3glucuronide, CDCA-3G [extracellular] + Orthophosphate [cytoplasm] | several | - | Abcb11 | -
LCA3Gte_EXP_3: Glucuronidated bile acid excretion (LCA-3G) | ATP [cytoplasm] + H2O [cytoplasm] + Lithocholic acid-3glucuronide, CDCA-3G [cytoplasm] + 0.312993 prot_Q9JL42 [cytoplasm] -> ADP [cytoplasm] + H+ [cytoplasm] + Lithocholic acid-3glucuronide, CDCA-3G [extracellular] + Orthophosphate [cytoplasm] | several | - | Abcc2 | -
LCA3Gte_EXP_4: Glucuronidated bile acid excretion (LCA-3G) | ATP [cytoplasm] + H2O [cytoplasm] + Lithocholic acid-3glucuronide, CDCA-3G [cytoplasm] + 0.519734 prot_A0A0N4SWA2 [cytoplasm] -> ADP [cytoplasm] + H+ [cytoplasm] + Lithocholic acid-3glucuronide, CDCA-3G [extracellular] + Orthophosphate [cytoplasm] | several | - | Abcg2 | -
LCA3Gtr: Glucuronidated Compound Transport (LCA-3G) | Lithocholic acid-3glucuronide, CDCA-3G [cytoplasm] -> Lithocholic acid-3glucuronide, CDCA-3G [endoplasmic_reticulum] | several | - | - | -
LCA3Gtr_REV: Glucuronidated Compound Transport (LCA-3G) (reversible) | Lithocholic acid-3glucuronide, CDCA-3G [endoplasmic_reticulum] -> Lithocholic acid-3glucuronide, CDCA-3G [cytoplasm] | several | - | - | -
LCA3Sabc_EXP_1: Lithocholic acid 3-sulfate ABC bile acid transporter | ATP [cytoplasm] + H2O [cytoplasm] + Lithocholic acid 3-sulfate [cytoplasm] + 10.7829 prot_Q9CVX4 [cytoplasm] -> ADP [cytoplasm] + H+ [cytoplasm] + Lithocholic acid 3-sulfate [extracellular] + Orthophosphate [cytoplasm] | several | - | Abcc3 | -
LCA3Sabc_EXP_2: Lithocholic acid 3-sulfate ABC bile acid transporter | ATP [cytoplasm] + H2O [cytoplasm] + Lithocholic acid 3-sulfate [cytoplasm] + 158.277 prot_E9Q236 [cytoplasm] -> ADP [cytoplasm] + H+ [cytoplasm] + Lithocholic acid 3-sulfate [extracellular] + Orthophosphate [cytoplasm] | several | - | Abcc4 | -
LCA3Sabc_EXP_3: Lithocholic acid 3-sulfate ABC bile acid transporter | ATP [cytoplasm] + H2O [cytoplasm] + Lithocholic acid 3-sulfate [cytoplasm] + 14.9874 prot_Q9JL42 [cytoplasm] -> ADP [cytoplasm] + H+ [cytoplasm] + Lithocholic acid 3-sulfate [extracellular] + Orthophosphate [cytoplasm] | several | - | Abcc2 | -
LCA3Sabc_EXP_4: Lithocholic acid 3-sulfate ABC bile acid transporter | ATP [cytoplasm] + H2O [cytoplasm] + Lithocholic acid 3-sulfate [cytoplasm] + 6.91622 prot_A0A0N4SWA2 [cytoplasm] -> ADP [cytoplasm] + H+ [cytoplasm] + Lithocholic acid 3-sulfate [extracellular] + Orthophosphate [cytoplasm] | several | - | Abcg2 | -
LEUALAARGt_EXP_1: Transport of LeuAlaArg, Extracellular | H+ [extracellular] + Leucyl-Alanyl-Arginine [extracellular] + 1.79753 prot_Q14BA3 [cytoplasm] -> H+ [cytoplasm] + Leucyl-Alanyl-Arginine [cytoplasm] | several | - | Slc15a1 | -
LEUALAARGt_REV_EXP_1: Transport of LeuAlaArg, Extracellular (reversible) | H+ [cytoplasm] + Leucyl-Alanyl-Arginine [cytoplasm] + 1.79753 prot_Q14BA3 [cytoplasm] -> H+ [extracellular] + Leucyl-Alanyl-Arginine [extracellular] | several | - | Slc15a1 | -
LEUALAARGt_EXP_2: Transport of LeuAlaArg, Extracellular | H+ [extracellular] + Leucyl-Alanyl-Arginine [extracellular] + 0.160043 prot_Q8VEK9 [cytoplasm] -> H+ [cytoplasm] + Leucyl-Alanyl-Arginine [cytoplasm] | several | - | Slc15a2 | -
LEUALAARGt_REV_EXP_2: Transport of LeuAlaArg, Extracellular (reversible) | H+ [cytoplasm] + Leucyl-Alanyl-Arginine [cytoplasm] + 0.160043 prot_Q8VEK9 [cytoplasm] -> H+ [extracellular] + Leucyl-Alanyl-Arginine [extracellular] | several | - | Slc15a2 | -
LEUASNASPt_EXP_1: Transport of LeuAsnAsp, Extracellular | H+ [extracellular] + Leucyl-Asparaginyl-Aspartate [extracellular] + 2.34673 prot_Q14BA3 [cytoplasm] -> H+ [cytoplasm] + Leucyl-Asparaginyl-Aspartate [cytoplasm] | several | - | Slc15a1 | -
LEUASNASPt_REV_EXP_1: Transport of LeuAsnAsp, Extracellular (reversible) | H+ [cytoplasm] + Leucyl-Asparaginyl-Aspartate [cytoplasm] + 2.34673 prot_Q14BA3 [cytoplasm] -> H+ [extracellular] + Leucyl-Asparaginyl-Aspartate [extracellular] | several | - | Slc15a1 | -
LEUASNASPt_EXP_2: Transport of LeuAsnAsp, Extracellular | H+ [extracellular] + Leucyl-Asparaginyl-Aspartate [extracellular] + 0.81107 prot_Q8VEK9 [cytoplasm] -> H+ [cytoplasm] + Leucyl-Asparaginyl-Aspartate [cytoplasm] | several | - | Slc15a2 | -
LEUASNASPt_REV_EXP_2: Transport of LeuAsnAsp, Extracellular (reversible) | H+ [cytoplasm] + Leucyl-Asparaginyl-Aspartate [cytoplasm] + 0.81107 prot_Q8VEK9 [cytoplasm] -> H+ [extracellular] + Leucyl-Asparaginyl-Aspartate [extracellular] | several | - | Slc15a2 | -
LEUASPLYSt_EXP_1: Transport of LeuAspLys, Extracellular | H+ [extracellular] + Leucyl-Aspartyl-Lysine [extracellular] + 2.20169 prot_Q14BA3 [cytoplasm] -> H+ [cytoplasm] + Leucyl-Aspartyl-Lysine [cytoplasm] | several | - | Slc15a1 | -
LEUASPLYSt_REV_EXP_1: Transport of LeuAspLys, Extracellular (reversible) | H+ [cytoplasm] + Leucyl-Aspartyl-Lysine [cytoplasm] + 2.20169 prot_Q14BA3 [cytoplasm] -> H+ [extracellular] + Leucyl-Aspartyl-Lysine [extracellular] | several | - | Slc15a1 | -
LEUASPLYSt_EXP_2: Transport of LeuAspLys, Extracellular | H+ [extracellular] + Leucyl-Aspartyl-Lysine [extracellular] + 0.219792 prot_Q8VEK9 [cytoplasm] -> H+ [cytoplasm] + Leucyl-Aspartyl-Lysine [cytoplasm] | several | - | Slc15a2 | -
LEUASPLYSt_REV_EXP_2: Transport of LeuAspLys, Extracellular (reversible) | H+ [cytoplasm] + Leucyl-Aspartyl-Lysine [cytoplasm] + 0.219792 prot_Q8VEK9 [cytoplasm] -> H+ [extracellular] + Leucyl-Aspartyl-Lysine [extracellular] | several | - | Slc15a2 | -
LEULEUTRPt_EXP_1: Transport of LeuLeuTrp, Extracellular | H+ [extracellular] + Leucyl-Leucyl-Tryptophan [extracellular] + 3.50759 prot_Q14BA3 [cytoplasm] -> H+ [cytoplasm] + Leucyl-Leucyl-Tryptophan [cytoplasm] | several | - | Slc15a1 | -
LEULEUTRPt_REV_EXP_1: Transport of LeuLeuTrp, Extracellular (reversible) | H+ [cytoplasm] + Leucyl-Leucyl-Tryptophan [cytoplasm] + 3.50759 prot_Q14BA3 [cytoplasm] -> H+ [extracellular] + Leucyl-Leucyl-Tryptophan [extracellular] | several | - | Slc15a1 | -
LEULEUTRPt_EXP_2: Transport of LeuLeuTrp, Extracellular | H+ [extracellular] + Leucyl-Leucyl-Tryptophan [extracellular] + 0.432056 prot_Q8VEK9 [cytoplasm] -> H+ [cytoplasm] + Leucyl-Leucyl-Tryptophan [cytoplasm] | several | - | Slc15a2 | -
LEULEUTRPt_REV_EXP_2: Transport of LeuLeuTrp, Extracellular (reversible) | H+ [cytoplasm] + Leucyl-Leucyl-Tryptophan [cytoplasm] + 0.432056 prot_Q8VEK9 [cytoplasm] -> H+ [extracellular] + Leucyl-Leucyl-Tryptophan [extracellular] | several | - | Slc15a2 | -
LEUPROARGt_EXP_1: Transport of LeuProArg, Extracellular | H+ [extracellular] + Leucyl-Prolyl-Arginine [extracellular] + 2.60657 prot_Q14BA3 [cytoplasm] -> H+ [cytoplasm] + Leucyl-Prolyl-Arginine [cytoplasm] | several | - | Slc15a1 | -
LEUPROARGt_REV_EXP_1: Transport of LeuProArg, Extracellular (reversible) | H+ [cytoplasm] + Leucyl-Prolyl-Arginine [cytoplasm] + 2.60657 prot_Q14BA3 [cytoplasm] -> H+ [extracellular] + Leucyl-Prolyl-Arginine [extracellular] | several | - | Slc15a1 | -
LEUPROARGt_EXP_2: Transport of LeuProArg, Extracellular | H+ [extracellular] + Leucyl-Prolyl-Arginine [extracellular] + 0.22038 prot_Q8VEK9 [cytoplasm] -> H+ [cytoplasm] + Leucyl-Prolyl-Arginine [cytoplasm] | several | - | Slc15a2 | -
LEUPROARGt_REV_EXP_2: Transport of LeuProArg, Extracellular (reversible) | H+ [cytoplasm] + Leucyl-Prolyl-Arginine [cytoplasm] + 0.22038 prot_Q8VEK9 [cytoplasm] -> H+ [extracellular] + Leucyl-Prolyl-Arginine [extracellular] | several | - | Slc15a2 | -
LEUPROt_EXP_1: Transport of LeuPro, Extracellular | H+ [extracellular] + Leucyl-Proline [extracellular] + 2.24497 prot_Q14BA3 [cytoplasm] -> H+ [cytoplasm] + Leucyl-Proline [cytoplasm] | several | - | Slc15a1 | -
LEUPROt_REV_EXP_1: Transport of LeuPro, Extracellular (reversible) | H+ [cytoplasm] + Leucyl-Proline [cytoplasm] + 2.24497 prot_Q14BA3 [cytoplasm] -> H+ [extracellular] + Leucyl-Proline [extracellular] | several | - | Slc15a1 | -
LEUPROt_EXP_2: Transport of LeuPro, Extracellular | H+ [extracellular] + Leucyl-Proline [extracellular] + 0.182228 prot_Q8VEK9 [cytoplasm] -> H+ [cytoplasm] + Leucyl-Proline [cytoplasm] | several | - | Slc15a2 | -
LEUPROt_REV_EXP_2: Transport of LeuPro, Extracellular (reversible) | H+ [cytoplasm] + Leucyl-Proline [cytoplasm] + 0.182228 prot_Q8VEK9 [cytoplasm] -> H+ [extracellular] + Leucyl-Proline [extracellular] | several | - | Slc15a2 | -
LEUSERTRPt_EXP_1: Transport of LeuSerTrp, Extracellular | H+ [extracellular] + Leucyl-Seryl-Tryptophan [extracellular] + 3.63393 prot_Q14BA3 [cytoplasm] -> H+ [cytoplasm] + Leucyl-Seryl-Tryptophan [cytoplasm] | several | - | Slc15a1 | -
LEUSERTRPt_REV_EXP_1: Transport of LeuSerTrp, Extracellular (reversible) | H+ [cytoplasm] + Leucyl-Seryl-Tryptophan [cytoplasm] + 3.63393 prot_Q14BA3 [cytoplasm] -> H+ [extracellular] + Leucyl-Seryl-Tryptophan [extracellular] | several | - | Slc15a1 | -
LEUSERTRPt_EXP_2: Transport of LeuSerTrp, Extracellular | H+ [extracellular] + Leucyl-Seryl-Tryptophan [extracellular] + 0.468676 prot_Q8VEK9 [cytoplasm] -> H+ [cytoplasm] + Leucyl-Seryl-Tryptophan [cytoplasm] | several | - | Slc15a2 | -
LEUSERTRPt_REV_EXP_2: Transport of LeuSerTrp, Extracellular (reversible) | H+ [cytoplasm] + Leucyl-Seryl-Tryptophan [cytoplasm] + 0.468676 prot_Q8VEK9 [cytoplasm] -> H+ [extracellular] + Leucyl-Seryl-Tryptophan [extracellular] | several | - | Slc15a2 | -
LEUTRPARGt_EXP_1: Transport of LeuTrpArg, Extracellular | H+ [extracellular] + Leucyl-Tryptophanyl-Arginine [extracellular] + 2.44491 prot_Q14BA3 [cytoplasm] -> H+ [cytoplasm] + Leucyl-Tryptophanyl-Arginine [cytoplasm] | several | - | Slc15a1 | -
LEUTRPARGt_REV_EXP_1: Transport of LeuTrpArg, Extracellular (reversible) | H+ [cytoplasm] + Leucyl-Tryptophanyl-Arginine [cytoplasm] + 2.44491 prot_Q14BA3 [cytoplasm] -> H+ [extracellular] + Leucyl-Tryptophanyl-Arginine [extracellular] | several | - | Slc15a1 | -
LEUTRPARGt_EXP_2: Transport of LeuTrpArg, Extracellular | H+ [extracellular] + Leucyl-Tryptophanyl-Arginine [extracellular] + 0.21097 prot_Q8VEK9 [cytoplasm] -> H+ [cytoplasm] + Leucyl-Tryptophanyl-Arginine [cytoplasm] | several | - | Slc15a2 | -
LEUTRPARGt_REV_EXP_2: Transport of LeuTrpArg, Extracellular (reversible) | H+ [cytoplasm] + Leucyl-Tryptophanyl-Arginine [cytoplasm] + 0.21097 prot_Q8VEK9 [cytoplasm] -> H+ [extracellular] + Leucyl-Tryptophanyl-Arginine [extracellular] | several | - | Slc15a2 | -
LEUTRPt_EXP_1: Transport of LeuTrp, Extracellular | H+ [extracellular] + Leucyl-Tryptophan [extracellular] + 3.3615 prot_Q14BA3 [cytoplasm] -> H+ [cytoplasm] + Leucyl-Tryptophan [cytoplasm] | several | - | Slc15a1 | -
LEUTRPt_REV_EXP_1: Transport of LeuTrp, Extracellular (reversible) | H+ [cytoplasm] + Leucyl-Tryptophan [cytoplasm] + 3.3615 prot_Q14BA3 [cytoplasm] -> H+ [extracellular] + Leucyl-Tryptophan [extracellular] | several | - | Slc15a1 | -
LEUTRPt_EXP_2: Transport of LeuTrp, Extracellular | H+ [extracellular] + Leucyl-Tryptophan [extracellular] + 0.334484 prot_Q8VEK9 [cytoplasm] -> H+ [cytoplasm] + Leucyl-Tryptophan [cytoplasm] | several | - | Slc15a2 | -
LEUTRPt_REV_EXP_2: Transport of LeuTrp, Extracellular (reversible) | H+ [cytoplasm] + Leucyl-Tryptophan [cytoplasm] + 0.334484 prot_Q8VEK9 [cytoplasm] -> H+ [extracellular] + Leucyl-Tryptophan [extracellular] | several | - | Slc15a2 | -
LEUTYRTYRt_EXP_1: Transport of Leutyrtyr, Extracellular | H+ [extracellular] + Leucyl-Tyrosyl-Tyrosine [extracellular] + 1.72797 prot_Q14BA3 [cytoplasm] -> H+ [cytoplasm] + Leucyl-Tyrosyl-Tyrosine [cytoplasm] | several | - | Slc15a1 | -
LEUTYRTYRt_REV_EXP_1: Transport of Leutyrtyr, Extracellular (reversible) | H+ [cytoplasm] + Leucyl-Tyrosyl-Tyrosine [cytoplasm] + 1.72797 prot_Q14BA3 [cytoplasm] -> H+ [extracellular] + Leucyl-Tyrosyl-Tyrosine [extracellular] | several | - | Slc15a1 | -
LEUTYRTYRt_EXP_2: Transport of Leutyrtyr, Extracellular | H+ [extracellular] + Leucyl-Tyrosyl-Tyrosine [extracellular] + 0.152916 prot_Q8VEK9 [cytoplasm] -> H+ [cytoplasm] + Leucyl-Tyrosyl-Tyrosine [cytoplasm] | several | - | Slc15a2 | -
LEUTYRTYRt_REV_EXP_2: Transport of Leutyrtyr, Extracellular (reversible) | H+ [cytoplasm] + Leucyl-Tyrosyl-Tyrosine [cytoplasm] + 0.152916 prot_Q8VEK9 [cytoplasm] -> H+ [extracellular] + Leucyl-Tyrosyl-Tyrosine [extracellular] | several | - | Slc15a2 | -
LEUVALt_EXP_1: Transport of LeuVal, Extracellular | H+ [extracellular] + Leucyl-Valine [extracellular] + 2.75965 prot_Q14BA3 [cytoplasm] -> H+ [cytoplasm] + Leucyl-Valine [cytoplasm] | several | - | Slc15a1 | -
LEUVALt_REV_EXP_1: Transport of LeuVal, Extracellular (reversible) | H+ [cytoplasm] + Leucyl-Valine [cytoplasm] + 2.75965 prot_Q14BA3 [cytoplasm] -> H+ [extracellular] + Leucyl-Valine [extracellular] | several | - | Slc15a1 | -
LEUVALt_EXP_2: Transport of LeuVal, Extracellular | H+ [extracellular] + Leucyl-Valine [extracellular] + 0.215147 prot_Q8VEK9 [cytoplasm] -> H+ [cytoplasm] + Leucyl-Valine [cytoplasm] | several | - | Slc15a2 | -
LEUVALt_REV_EXP_2: Transport of LeuVal, Extracellular (reversible) | H+ [cytoplasm] + Leucyl-Valine [cytoplasm] + 0.215147 prot_Q8VEK9 [cytoplasm] -> H+ [extracellular] + Leucyl-Valine [extracellular] | several | - | Slc15a2 | -
LHCYSTINt: Transport of Homocystine | L-Homocystine [cytoplasm] -> L-Homocystine [extracellular] | several | - | - | -
LHCYSTINt_REV: Transport of Homocystine (reversible) | L-Homocystine [extracellular] -> L-Homocystine [cytoplasm] | several | - | - | -
LIMNENte: Xenobiotic transport | Limonene [extracellular] -> Limonene [cytoplasm] | several | - | - | -
LIMNENte_REV: Xenobiotic transport (reversible) | Limonene [cytoplasm] -> Limonene [extracellular] | several | - | - | -
LINOFATPtc: Uptake of linoleic acid by the enterocytes | ATP [cytoplasm] + CoA [cytoplasm] + Linoleate [extracellular] + 0.43945 prot_Q91VE0 [cytoplasm] -> AMP [cytoplasm] + Linoleic Coenzyme A [cytoplasm] + Diphosphate [cytoplasm] | several | - | Slc27a4 | -
LNELDCCRNte: Transport of 6Z,9Z-Octadecadienoylcarnitine | 6Z,9Z-Octadecadienoylcarnitine [cytoplasm] + Sodium [cytoplasm] + 1.87443 prot_Q3USA0 [cytoplasm] -> 6Z,9Z-Octadecadienoylcarnitine [extracellular] + Sodium [extracellular] | several | - | Slc22a5 | -
LNELDCCRNtr: Transport of 6Z,9Z-Octadecadienoylcarnitine | 6Z,9Z-Octadecadienoylcarnitine [extracellular] -> 6Z,9Z-Octadecadienoylcarnitine [cytoplasm] | several | - | - | -
LNELDCCRNtr_REV: Transport of 6Z,9Z-Octadecadienoylcarnitine (reversible) | 6Z,9Z-Octadecadienoylcarnitine [cytoplasm] -> 6Z,9Z-Octadecadienoylcarnitine [extracellular] | several | - | - | -
LNLCCRNNAt: Transport of Linoleyl Carnitine, Sodium Symport | Linoleyl Carnitine [cytoplasm] + Sodium [cytoplasm] -> Linoleyl Carnitine [extracellular] + Sodium [extracellular] | several | - | - | -
LNLCCRNNAt_REV: Transport of Linoleyl Carnitine, Sodium Symport (reversible) | Linoleyl Carnitine [extracellular] + Sodium [extracellular] -> Linoleyl Carnitine [cytoplasm] + Sodium [cytoplasm] | several | - | - | -
LNLCCRNtd: Transport of Linoleyl Carnitine, Diffusion | Linoleyl Carnitine [cytoplasm] -> Linoleyl Carnitine [extracellular] | several | - | - | -
LNLCCRNtd_REV: Transport of Linoleyl Carnitine, Diffusion (reversible) | Linoleyl Carnitine [extracellular] -> Linoleyl Carnitine [cytoplasm] | several | - | - | -
LNLCt: Linoleic acid (n-C18:2) transport in via diffusion | Linoleate [extracellular] + 24.5819 prot_Q4LDG0 [cytoplasm] -> Linoleate [cytoplasm] | several | - | Slc27a5 | -
LNLCt_REV: Linoleic acid (n-C18:2) transport in via diffusion (reversible) | Linoleate [cytoplasm] + 24.5819 prot_Q4LDG0 [cytoplasm] -> Linoleate [extracellular] | several | - | Slc27a5 | -
r1518: ATP-binding Cassette (ABC) TCDB:3.A.1.211.1 | ATP [cytoplasm] + H2O [cytoplasm] + Linoleate [cytoplasm] + 25.7835 prot_Q8BPY1 [cytoplasm] -> ADP [cytoplasm] + H+ [cytoplasm] + Linoleate [extracellular] + Orthophosphate [cytoplasm] | several | - | Abca1 | -
LNLNCAt: Fatty acid transport via diffusion | Alpha-Linolenate [extracellular] + 8.83673 prot_Q4LDG0 [cytoplasm] -> Alpha-Linolenate [cytoplasm] | several | - | Slc27a5 | -
LNLNCAt_REV: Fatty acid transport via diffusion (reversible) | Alpha-Linolenate [cytoplasm] + 8.83673 prot_Q4LDG0 [cytoplasm] -> Alpha-Linolenate [extracellular] | several | - | Slc27a5 | -
r1521: ATP-binding Cassette (ABC) TCDB:3.A.1.211.1 | ATP [cytoplasm] + H2O [cytoplasm] + Alpha-Linolenate [cytoplasm] + 21.4809 prot_Q8BPY1 [cytoplasm] -> ADP [cytoplasm] + H+ [cytoplasm] + Alpha-Linolenate [extracellular] + Orthophosphate [cytoplasm] | several | - | Abca1 | -
LNLNCGt: Fatty acid transport via diffusion | Gamma-Linolenate [extracellular] + 6.85987 prot_Q4LDG0 [cytoplasm] -> Gamma-Linolenate [cytoplasm] | several | - | Slc27a5 | -
LNLNCGt_REV: Fatty acid transport via diffusion (reversible) | Gamma-Linolenate [cytoplasm] + 6.85987 prot_Q4LDG0 [cytoplasm] -> Gamma-Linolenate [extracellular] | several | - | Slc27a5 | -
r1520: ATP-binding Cassette (ABC) TCDB:3.A.1.211.1 | ATP [cytoplasm] + H2O [cytoplasm] + Gamma-Linolenate [cytoplasm] + 19.0228 prot_Q8BPY1 [cytoplasm] -> ADP [cytoplasm] + H+ [cytoplasm] + Gamma-Linolenate [extracellular] + Orthophosphate [cytoplasm] | several | - | Abca1 | -
LPAMt: Lipoamide Transport | H+ [extracellular] + Lipoamide [extracellular] -> H+ [cytoplasm] + Lipoamide [cytoplasm] | several | - | - | -
LPAMt_REV: Lipoamide Transport (reversible) | H+ [cytoplasm] + Lipoamide [cytoplasm] -> H+ [extracellular] + Lipoamide [extracellular] | several | - | - | -
LPIPECOLt: Transport of L-Pipecolic Acid by Sodium Symport, Extracellular | L-Pipecolic Acid [cytoplasm] + Sodium [cytoplasm] -> L-Pipecolic Acid [extracellular] + Sodium [extracellular] | several | - | - | -
LPIPECOLt_REV: Transport of L-Pipecolic Acid by Sodium Symport, Extracellular (reversible) | L-Pipecolic Acid [extracellular] + Sodium [extracellular] -> L-Pipecolic Acid [cytoplasm] + Sodium [cytoplasm] | several | - | - | -
LTHSTRLABCt: Transport of Lathosterol, Energy Dependant | ATP [cytoplasm] + H2O [cytoplasm] + 5Alpha-Cholest-7-En-3Beta-Ol [cytoplasm] -> ADP [cytoplasm] + H+ [cytoplasm] + 5Alpha-Cholest-7-En-3Beta-Ol [extracellular] + Orthophosphate [cytoplasm] | several | - | - | -
LTHSTRLt_REV: Transport of Lathosterol, Diffusion (reversible) | 5Alpha-Cholest-7-En-3Beta-Ol [extracellular] -> 5Alpha-Cholest-7-En-3Beta-Ol [cytoplasm] | several | - | - | -
LTHSTRLt: Transport of Lathosterol, Diffusion | 5Alpha-Cholest-7-En-3Beta-Ol [cytoplasm] -> 5Alpha-Cholest-7-En-3Beta-Ol [extracellular] | several | - | - | -
LYSARGLEUt_EXP_1: Transport of LysArgLeu, Extracellular | H+ [extracellular] + Lysyl-Arginyl-Leucine [extracellular] + 2.58126 prot_Q14BA3 [cytoplasm] -> H+ [cytoplasm] + Lysyl-Arginyl-Leucine [cytoplasm] | several | - | Slc15a1 | -
LYSARGLEUt_REV_EXP_1: Transport of LysArgLeu, Extracellular (reversible) | H+ [cytoplasm] + Lysyl-Arginyl-Leucine [cytoplasm] + 2.58126 prot_Q14BA3 [cytoplasm] -> H+ [extracellular] + Lysyl-Arginyl-Leucine [extracellular] | several | - | Slc15a1 | -
LYSARGLEUt_EXP_2: Transport of LysArgLeu, Extracellular | H+ [extracellular] + Lysyl-Arginyl-Leucine [extracellular] + 0.26414 prot_Q8VEK9 [cytoplasm] -> H+ [cytoplasm] + Lysyl-Arginyl-Leucine [cytoplasm] | several | - | Slc15a2 | -
LYSARGLEUt_REV_EXP_2: Transport of LysArgLeu, Extracellular (reversible) | H+ [cytoplasm] + Lysyl-Arginyl-Leucine [cytoplasm] + 0.26414 prot_Q8VEK9 [cytoplasm] -> H+ [extracellular] + Lysyl-Arginyl-Leucine [extracellular] | several | - | Slc15a2 | -
LYSCYSHISt_EXP_1: Transport of LysCysHis, Extracellular | H+ [extracellular] + Lysyl-Cysteinyl-Histidine [extracellular] + 4.93543 prot_Q14BA3 [cytoplasm] -> H+ [cytoplasm] + Lysyl-Cysteinyl-Histidine [cytoplasm] | several | - | Slc15a1 | -
LYSCYSHISt_REV_EXP_1: Transport of LysCysHis, Extracellular (reversible) | H+ [cytoplasm] + Lysyl-Cysteinyl-Histidine [cytoplasm] + 4.93543 prot_Q14BA3 [cytoplasm] -> H+ [extracellular] + Lysyl-Cysteinyl-Histidine [extracellular] | several | - | Slc15a1 | -
LYSCYSHISt_EXP_2: Transport of LysCysHis, Extracellular | H+ [extracellular] + Lysyl-Cysteinyl-Histidine [extracellular] + 0.322659 prot_Q8VEK9 [cytoplasm] -> H+ [cytoplasm] + Lysyl-Cysteinyl-Histidine [cytoplasm] | several | - | Slc15a2 | -
LYSCYSHISt_REV_EXP_2: Transport of LysCysHis, Extracellular (reversible) | H+ [cytoplasm] + Lysyl-Cysteinyl-Histidine [cytoplasm] + 0.322659 prot_Q8VEK9 [cytoplasm] -> H+ [extracellular] + Lysyl-Cysteinyl-Histidine [extracellular] | several | - | Slc15a2 | -
LYSGLNPHEt_EXP_1: Transport of LysGlnPhe, Extracellular | H+ [extracellular] + Lysyl-Glutaminyl-Phenylalanine [extracellular] + 2.36371 prot_Q14BA3 [cytoplasm] -> H+ [cytoplasm] + Lysyl-Glutaminyl-Phenylalanine [cytoplasm] | several | - | Slc15a1 | -
LYSGLNPHEt_REV_EXP_1: Transport of LysGlnPhe, Extracellular (reversible) | H+ [cytoplasm] + Lysyl-Glutaminyl-Phenylalanine [cytoplasm] + 2.36371 prot_Q14BA3 [cytoplasm] -> H+ [extracellular] + Lysyl-Glutaminyl-Phenylalanine [extracellular] | several | - | Slc15a1 | -
LYSGLNPHEt_EXP_2: Transport of LysGlnPhe, Extracellular | H+ [extracellular] + Lysyl-Glutaminyl-Phenylalanine [extracellular] + 0.251931 prot_Q8VEK9 [cytoplasm] -> H+ [cytoplasm] + Lysyl-Glutaminyl-Phenylalanine [cytoplasm] | several | - | Slc15a2 | -
LYSGLNPHEt_REV_EXP_2: Transport of LysGlnPhe, Extracellular (reversible) | H+ [cytoplasm] + Lysyl-Glutaminyl-Phenylalanine [cytoplasm] + 0.251931 prot_Q8VEK9 [cytoplasm] -> H+ [extracellular] + Lysyl-Glutaminyl-Phenylalanine [extracellular] | several | - | Slc15a2 | -
LYSGLUGLUt_EXP_1: Transport of LysGluGlu, Extracellular | H+ [extracellular] + Lysyl-Glutamyl-Glutamate [extracellular] + 2.34673 prot_Q14BA3 [cytoplasm] -> H+ [cytoplasm] + Lysyl-Glutamyl-Glutamate [cytoplasm] | several | - | Slc15a1 | -
LYSGLUGLUt_REV_EXP_1: Transport of LysGluGlu, Extracellular (reversible) | H+ [cytoplasm] + Lysyl-Glutamyl-Glutamate [cytoplasm] + 2.34673 prot_Q14BA3 [cytoplasm] -> H+ [extracellular] + Lysyl-Glutamyl-Glutamate [extracellular] | several | - | Slc15a1 | -
LYSGLUGLUt_EXP_2: Transport of LysGluGlu, Extracellular | H+ [extracellular] + Lysyl-Glutamyl-Glutamate [extracellular] + 0.81107 prot_Q8VEK9 [cytoplasm] -> H+ [cytoplasm] + Lysyl-Glutamyl-Glutamate [cytoplasm] | several | - | Slc15a2 | -
LYSGLUGLUt_REV_EXP_2: Transport of LysGluGlu, Extracellular (reversible) | H+ [cytoplasm] + Lysyl-Glutamyl-Glutamate [cytoplasm] + 0.81107 prot_Q8VEK9 [cytoplasm] -> H+ [extracellular] + Lysyl-Glutamyl-Glutamate [extracellular] | several | - | Slc15a2 | -
LYSLYSLYSt_EXP_1: Transport of LysLysLys, Extracellular | H+ [extracellular] + Lysyl-Lysyl-Lysine [extracellular] + 3.29934 prot_Q14BA3 [cytoplasm] -> H+ [cytoplasm] + Lysyl-Lysyl-Lysine [cytoplasm] | several | - | Slc15a1 | -
LYSLYSLYSt_REV_EXP_1: Transport of LysLysLys, Extracellular (reversible) | H+ [cytoplasm] + Lysyl-Lysyl-Lysine [cytoplasm] + 3.29934 prot_Q14BA3 [cytoplasm] -> H+ [extracellular] + Lysyl-Lysyl-Lysine [extracellular] | several | - | Slc15a1 | -
LYSLYSLYSt_EXP_2: Transport of LysLysLys, Extracellular | H+ [extracellular] + Lysyl-Lysyl-Lysine [extracellular] + 0.309827 prot_Q8VEK9 [cytoplasm] -> H+ [cytoplasm] + Lysyl-Lysyl-Lysine [cytoplasm] | several | - | Slc15a2 | -
LYSLYSLYSt_REV_EXP_2: Transport of LysLysLys, Extracellular (reversible) | H+ [cytoplasm] + Lysyl-Lysyl-Lysine [cytoplasm] + 0.309827 prot_Q8VEK9 [cytoplasm] -> H+ [extracellular] + Lysyl-Lysyl-Lysine [extracellular] | several | - | Slc15a2 | -
LYSPHEILEt_EXP_1: Transport of LysPheIle, Extracellular | H+ [extracellular] + Lysyl-Phenylalanyl-Isoleucine [extracellular] + 2.54701 prot_Q14BA3 [cytoplasm] -> H+ [cytoplasm] + Lysyl-Phenylalanyl-Isoleucine [cytoplasm] | several | - | Slc15a1 | -
LYSPHEILEt_REV_EXP_1: Transport of LysPheIle, Extracellular (reversible) | H+ [cytoplasm] + Lysyl-Phenylalanyl-Isoleucine [cytoplasm] + 2.54701 prot_Q14BA3 [cytoplasm] -> H+ [extracellular] + Lysyl-Phenylalanyl-Isoleucine [extracellular] | several | - | Slc15a1 | -
LYSPHEILEt_EXP_2: Transport of LysPheIle, Extracellular | H+ [extracellular] + Lysyl-Phenylalanyl-Isoleucine [extracellular] + 0.246893 prot_Q8VEK9 [cytoplasm] -> H+ [cytoplasm] + Lysyl-Phenylalanyl-Isoleucine [cytoplasm] | several | - | Slc15a2 | -
LYSPHEILEt_REV_EXP_2: Transport of LysPheIle, Extracellular (reversible) | H+ [cytoplasm] + Lysyl-Phenylalanyl-Isoleucine [cytoplasm] + 0.246893 prot_Q8VEK9 [cytoplasm] -> H+ [extracellular] + Lysyl-Phenylalanyl-Isoleucine [extracellular] | several | - | Slc15a2 | -
LYSTRPARGt_EXP_1: Transport of LysTrpArg, Extracellular | H+ [extracellular] + Lysyl-Tryptophanyl-Arginine [extracellular] + 2.94362 prot_Q14BA3 [cytoplasm] -> H+ [cytoplasm] + Lysyl-Tryptophanyl-Arginine [cytoplasm] | several | - | Slc15a1 | -
LYSTRPARGt_REV_EXP_1: Transport of LysTrpArg, Extracellular (reversible) | H+ [cytoplasm] + Lysyl-Tryptophanyl-Arginine [cytoplasm] + 2.94362 prot_Q14BA3 [cytoplasm] -> H+ [extracellular] + Lysyl-Tryptophanyl-Arginine [extracellular] | several | - | Slc15a1 | -
LYSTRPARGt_EXP_2: Transport of LysTrpArg, Extracellular | H+ [extracellular] + Lysyl-Tryptophanyl-Arginine [extracellular] + 0.245264 prot_Q8VEK9 [cytoplasm] -> H+ [cytoplasm] + Lysyl-Tryptophanyl-Arginine [cytoplasm] | several | - | Slc15a2 | -
LYSTRPARGt_REV_EXP_2: Transport of LysTrpArg, Extracellular (reversible) | H+ [cytoplasm] + Lysyl-Tryptophanyl-Arginine [cytoplasm] + 0.245264 prot_Q8VEK9 [cytoplasm] -> H+ [extracellular] + Lysyl-Tryptophanyl-Arginine [extracellular] | several | - | Slc15a2 | -
LYSTYRILEt_EXP_1: Transport of LystyrIle, Extracellular | H+ [extracellular] + Lysyl-Tyrosyl-Isoleucine [extracellular] + 2.92876 prot_Q14BA3 [cytoplasm] -> H+ [cytoplasm] + Lysyl-Tyrosyl-Isoleucine [cytoplasm] | several | - | Slc15a1 | -
LYSTYRILEt_REV_EXP_1: Transport of LystyrIle, Extracellular (reversible) | H+ [cytoplasm] + Lysyl-Tyrosyl-Isoleucine [cytoplasm] + 2.92876 prot_Q14BA3 [cytoplasm] -> H+ [extracellular] + Lysyl-Tyrosyl-Isoleucine [extracellular] | several | - | Slc15a1 | -
LYSTYRILEt_EXP_2: Transport of LystyrIle, Extracellular | H+ [extracellular] + Lysyl-Tyrosyl-Isoleucine [extracellular] + 0.278289 prot_Q8VEK9 [cytoplasm] -> H+ [cytoplasm] + Lysyl-Tyrosyl-Isoleucine [cytoplasm] | several | - | Slc15a2 | -
LYSTYRILEt_REV_EXP_2: Transport of LystyrIle, Extracellular (reversible) | H+ [cytoplasm] + Lysyl-Tyrosyl-Isoleucine [cytoplasm] + 0.278289 prot_Q8VEK9 [cytoplasm] -> H+ [extracellular] + Lysyl-Tyrosyl-Isoleucine [extracellular] | several | - | Slc15a2 | -
LYSVALPHEt_EXP_1: Transport of LysValPhe, Extracellular | H+ [extracellular] + Lysyl-Valyl-Phenylalanine [extracellular] + 3.60559 prot_Q14BA3 [cytoplasm] -> H+ [cytoplasm] + Lysyl-Valyl-Phenylalanine [cytoplasm] | several | - | Slc15a1 | -
LYSVALPHEt_REV_EXP_1: Transport of LysValPhe, Extracellular (reversible) | H+ [cytoplasm] + Lysyl-Valyl-Phenylalanine [cytoplasm] + 3.60559 prot_Q14BA3 [cytoplasm] -> H+ [extracellular] + Lysyl-Valyl-Phenylalanine [extracellular] | several | - | Slc15a1 | -
LYSVALPHEt_EXP_2: Transport of LysValPhe, Extracellular | H+ [extracellular] + Lysyl-Valyl-Phenylalanine [extracellular] + 0.50827 prot_Q8VEK9 [cytoplasm] -> H+ [cytoplasm] + Lysyl-Valyl-Phenylalanine [cytoplasm] | several | - | Slc15a2 | -
LYSVALPHEt_REV_EXP_2: Transport of LysValPhe, Extracellular (reversible) | H+ [cytoplasm] + Lysyl-Valyl-Phenylalanine [cytoplasm] + 0.50827 prot_Q8VEK9 [cytoplasm] -> H+ [extracellular] + Lysyl-Valyl-Phenylalanine [extracellular] | several | - | Slc15a2 | -
LYSVALTRPt_EXP_1: Transport of LysValTrp, Extracellular | H+ [extracellular] + Lysyl-Valyl-Tryptophan [extracellular] + 6.04719 prot_Q14BA3 [cytoplasm] -> H+ [cytoplasm] + Lysyl-Valyl-Tryptophan [cytoplasm] | several | - | Slc15a1 | -
LYSVALTRPt_REV_EXP_1: Transport of LysValTrp, Extracellular (reversible) | H+ [cytoplasm] + Lysyl-Valyl-Tryptophan [cytoplasm] + 6.04719 prot_Q14BA3 [cytoplasm] -> H+ [extracellular] + Lysyl-Valyl-Tryptophan [extracellular] | several | - | Slc15a1 | -
LYSVALTRPt_EXP_2: Transport of LysValTrp, Extracellular | H+ [extracellular] + Lysyl-Valyl-Tryptophan [extracellular] + 0.790913 prot_Q8VEK9 [cytoplasm] -> H+ [cytoplasm] + Lysyl-Valyl-Tryptophan [cytoplasm] | several | - | Slc15a2 | -
LYSVALTRPt_REV_EXP_2: Transport of LysValTrp, Extracellular (reversible) | H+ [cytoplasm] + Lysyl-Valyl-Tryptophan [cytoplasm] + 0.790913 prot_Q8VEK9 [cytoplasm] -> H+ [extracellular] + Lysyl-Valyl-Tryptophan [extracellular] | several | - | Slc15a2 | -
MAGt: Monoacylglycerol 2 Transport | Monoacylglycerol 2 [extracellular] -> Monoacylglycerol 2 [cytoplasm] | several | - | - | -
MAGt_REV: Monoacylglycerol 2 Transport (reversible) | Monoacylglycerol 2 [cytoplasm] -> Monoacylglycerol 2 [extracellular] | several | - | - | -
MALTTTRt: Transport of Maltotetraose, Reversible | Maltotetraose [extracellular] -> Maltotetraose [cytoplasm] | several | - | - | -
MALTTTRt_REV: Transport of Maltotetraose, Reversible (reversible) | Maltotetraose [cytoplasm] -> Maltotetraose [extracellular] | several | - | - | -
MALTt1r: Maltose transport (uniport) | Maltose [extracellular] + 2.27859 prot_Q61607 [cytoplasm] -> Maltose [cytoplasm] | several | - | Slc2a3 | -
MALTt1r_REV: Maltose transport (uniport) (reversible) | Maltose [cytoplasm] + 2.27859 prot_Q61607 [cytoplasm] -> Maltose [extracellular] | several | - | Slc2a3 | -
MALt: Malate exchange, diffusion | (S)-Malate [extracellular] -> (S)-Malate [cytoplasm] | several | - | - | -
MALt_REV: Malate exchange, diffusion (reversible) | (S)-Malate [cytoplasm] -> (S)-Malate [extracellular] | several | - | - | -
MANt1r_EXP_1: Mannose transport (uniport) | D-Mannose [extracellular] + 24.9264 prot_Q8BTM5 [cytoplasm] -> D-Mannose [cytoplasm] | several | - | Slc2a1 | -
MANt1r_REV_EXP_1: Mannose transport (uniport) (reversible) | D-Mannose [cytoplasm] + 24.9264 prot_Q8BTM5 [cytoplasm] -> D-Mannose [extracellular] | several | - | Slc2a1 | -
MANt1r_EXP_2: Mannose transport (uniport) | D-Mannose [extracellular] + 1.70251 prot_Q61607 [cytoplasm] -> D-Mannose [cytoplasm] | several | - | Slc2a3 | -
MANt1r_REV_EXP_2: Mannose transport (uniport) (reversible) | D-Mannose [cytoplasm] + 1.70251 prot_Q61607 [cytoplasm] -> D-Mannose [extracellular] | several | - | Slc2a3 | -
MANt1r_EXP_3: Mannose transport (uniport) | D-Mannose [extracellular] + 1.37571 prot_E9PXR7 [cytoplasm] -> D-Mannose [cytoplasm] | several | - | Slc2a2 | -
MANt1r_REV_EXP_3: Mannose transport (uniport) (reversible) | D-Mannose [cytoplasm] + 1.37571 prot_E9PXR7 [cytoplasm] -> D-Mannose [extracellular] | several | - | Slc2a2 | -
MANt4_EXP_1: D-mannose transport via sodium cotransport | D-Mannose [extracellular] + Sodium [extracellular] + 2.53174 prot_F6UXY4 [cytoplasm] -> D-Mannose [cytoplasm] + Sodium [cytoplasm] | several | - | Slc5a10 | -
MANt4_REV_EXP_1: D-mannose transport via sodium cotransport (reversible) | D-Mannose [cytoplasm] + Sodium [cytoplasm] + 2.53174 prot_F6UXY4 [cytoplasm] -> D-Mannose [extracellular] + Sodium [extracellular] | several | - | Slc5a10 | -
MANt4_EXP_2: D-mannose transport via sodium cotransport | D-Mannose [extracellular] + Sodium [extracellular] + 1.34493 prot_Q8VDT1 [cytoplasm] -> D-Mannose [cytoplasm] + Sodium [cytoplasm] | several | - | Slc5a9 | -
MANt4_REV_EXP_2: D-mannose transport via sodium cotransport (reversible) | D-Mannose [cytoplasm] + Sodium [cytoplasm] + 1.34493 prot_Q8VDT1 [cytoplasm] -> D-Mannose [extracellular] + Sodium [extracellular] | several | - | Slc5a9 | -
MEOHt2: Methanol diffusion | Methanol [extracellular] -> Methanol [cytoplasm] | several | - | - | -